Pathway: 2-Oxocarboxylic acid metabolism - Steroidobacter denitrificans
KEGG pathway sdf01210
Organism: Steroidobacter denitrificans (Prokaryotes > Bacteria > other Gammaproteobacteria > Steroidobacter)
Derived from the reference map by orthology, which does not show that the pathway is active here.
Class: Pathway map

Valine/isoleucine biosynthesis, pyruvate => valine / 2-oxobutanoate => isoleucine (module M00019, complete in this genome)
(1) Pyruvate => (S)-2-Acetolactate. (S)-2-Acetolactate + CO2 <=> 2 Pyruvate (R00226, EC 2.2.1.6). Catalysed by acetolactate synthase I/II/III large subunit: ACG33_00740; acetolactate synthase I/III small subunit: ACG33_00735.
(2) (S)-2-Acetolactate <=> 3-Hydroxy-3-methyl-2-oxobutanoic acid (R05071, EC 1.1.1.86). Catalysed by ketol-acid reductoisomerase: ACG33_08090.
(3) 3-Hydroxy-3-methyl-2-oxobutanoic acid => (R)-2,3-Dihydroxy-3-methylbutanoate. (R)-2,3-Dihydroxy-3-methylbutanoate + NADP+ <=> 3-Hydroxy-3-methyl-2-oxobutanoic acid + NADPH + H+ (R04440, EC 1.1.1.86). Catalysed by ketol-acid reductoisomerase: ACG33_08090.
Alternative to steps 2-3: (S)-2-Acetolactate => (R)-2,3-Dihydroxy-3-methylbutanoate. (R)-2,3-Dihydroxy-3-methylbutanoate + NADP+ <=> (S)-2-Acetolactate + NADPH + H+ (R04439, EC 1.1.1.86). Catalysed by ketol-acid reductoisomerase: ACG33_08090.
(4) (R)-2,3-Dihydroxy-3-methylbutanoate => 3-Methyl-2-oxobutanoic acid. (R)-2,3-Dihydroxy-3-methylbutanoate <=> 3-Methyl-2-oxobutanoic acid + H2O (R04441, EC 4.2.1.9). Catalysed by dihydroxy-acid dehydratase: ACG33_08125, ACG33_14515.
(5) 3-Methyl-2-oxobutanoic acid <=> L-Valine. L-Valine + 2-Oxoglutarate <=> 3-Methyl-2-oxobutanoic acid + L-Glutamate (R01214, EC 2.6.1.42). Catalysed by branched-chain amino acid aminotransferase: ACG33_08095.
(6) New starting compound: 2-Oxobutanoate => (S)-2-Aceto-2-hydroxybutanoate. Pyruvate + 2-Oxobutanoate <=> (S)-2-Aceto-2-hydroxybutanoate + CO2 (R08648, EC 2.2.1.6). Catalysed by acetolactate synthase I/II/III large subunit: ACG33_00740; acetolactate synthase I/III small subunit: ACG33_00735.
(7) (S)-2-Aceto-2-hydroxybutanoate <=> (R)-3-Hydroxy-3-methyl-2-oxopentanoate (R05069, EC 1.1.1.86). Catalysed by ketol-acid reductoisomerase: ACG33_08090.
(8) (R)-3-Hydroxy-3-methyl-2-oxopentanoate => (R)-2,3-Dihydroxy-3-methylpentanoate. (R)-2,3-Dihydroxy-3-methylpentanoate + NADP+ <=> (R)-3-Hydroxy-3-methyl-2-oxopentanoate + NADPH + H+ (R05068, EC 1.1.1.86). Catalysed by ketol-acid reductoisomerase: ACG33_08090.
(9) (R)-2,3-Dihydroxy-3-methylpentanoate => (S)-3-Methyl-2-oxopentanoic acid. (R)-2,3-Dihydroxy-3-methylpentanoate <=> (S)-3-Methyl-2-oxopentanoic acid + H2O (R05070, EC 4.2.1.9). Catalysed by dihydroxy-acid dehydratase: ACG33_08125, ACG33_14515.
(10) (S)-3-Methyl-2-oxopentanoic acid <=> L-Isoleucine. L-Isoleucine + 2-Oxoglutarate <=> (S)-3-Methyl-2-oxopentanoic acid + L-Glutamate (R02199, EC 2.6.1.42). Catalysed by branched-chain amino acid aminotransferase: ACG33_08095.

Citrate cycle, first carbon oxidation, oxaloacetate => 2-oxoglutarate (module M00010, complete in this genome)
(1) Oxaloacetate + Acetyl-CoA => Citrate. Citrate + CoA <=> Acetyl-CoA + H2O + Oxaloacetate (R00351, EC 2.3.3.1). Catalysed by citrate synthase: gltA (ACG33_14495).
(2) Citrate => Isocitrate. Citrate <=> cis-Aconitate + H2O (R01325, EC 4.2.1.3). Catalysed by aconitate hydratase A / 2-methylisocitrate dehydratase: acnA (ACG33_08210). Then: Isocitrate <=> cis-Aconitate + H2O (R01900, EC 4.2.1.3). Catalysed by aconitate hydratase A / 2-methylisocitrate dehydratase: acnA. Alternatively: Citrate <=> Isocitrate (R01324, EC 4.2.1.3). Catalysed by aconitate hydratase A / 2-methylisocitrate dehydratase: acnA.
(3) Isocitrate => 2-Oxoglutarate. Isocitrate + NADP+ <=> Oxalosuccinate + NADPH + H+ (R01899, EC 1.1.1.42). Catalysed by isocitrate dehydrogenase: ACG33_02930. Then: Oxalosuccinate <=> 2-Oxoglutarate + CO2 (R00268, EC 1.1.1.42). Catalysed by isocitrate dehydrogenase: ACG33_02930. Alternatively: Isocitrate + NADP+ <=> 2-Oxoglutarate + CO2 + NADPH + H+ (R00267, EC 1.1.1.42). Catalysed by isocitrate dehydrogenase: ACG33_02930.

Leucine biosynthesis, 2-oxoisovalerate => 2-oxoisocaproate (module M00432, complete in this genome)
(1) 3-Methyl-2-oxobutanoic acid + Acetyl-CoA => alpha-Isopropylmalate. alpha-Isopropylmalate + CoA <=> Acetyl-CoA + 3-Methyl-2-oxobutanoic acid + H2O (R01213, EC 2.3.3.13). Catalysed by 2-isopropylmalate synthase: ACG33_15055.
(2) alpha-Isopropylmalate => (2R,3S)-3-Isopropylmalate. alpha-Isopropylmalate <=> 2-Isopropylmaleate + H2O (R03968, EC 4.2.1.33). Catalysed by 3-isopropylmalate/(R)-2-methylmalate dehydratase large subunit: ACG33_08100; 3-isopropylmalate/(R)-2-methylmalate dehydratase small subunit: ACG33_08105. Then: (2R,3S)-3-Isopropylmalate <=> 2-Isopropylmaleate + H2O (R04001, EC 4.2.1.33). Catalysed by 3-isopropylmalate/(R)-2-methylmalate dehydratase large subunit: ACG33_08100; 3-isopropylmalate/(R)-2-methylmalate dehydratase small subunit: ACG33_08105.
(3) (2R,3S)-3-Isopropylmalate => 4-Methyl-2-oxopentanoate. (2R,3S)-3-Isopropylmalate + NAD+ <=> (2S)-2-Isopropyl-3-oxosuccinate + NADH + H+ (R04426, EC 1.1.1.85). Catalysed by 3-isopropylmalate dehydrogenase: ACG33_08110. Then: 4-Methyl-2-oxopentanoate + CO2 <=> (2S)-2-Isopropyl-3-oxosuccinate (R01652). Non-enzymatic.

Ornithine biosynthesis, glutamate => ornithine (module M00028, partly present)
(1) L-Glutamate => N-Acetyl-L-glutamate. Reaction R00259. No gene is listed for this step.
(2) N-Acetyl-L-glutamate => N-Acetyl-L-glutamate 5-phosphate. ATP + N-Acetyl-L-glutamate <=> ADP + N-Acetyl-L-glutamate 5-phosphate (R02649, EC 2.7.2.8). Catalysed by acetylglutamate kinase: ACG33_14160.
(3) N-Acetyl-L-glutamate 5-phosphate => N-Acetyl-L-glutamate 5-semialdehyde. N-Acetyl-L-glutamate 5-semialdehyde + Orthophosphate + NADP+ <=> N-Acetyl-L-glutamate 5-phosphate + NADPH + H+ (R03443, EC 1.2.1.38). Catalysed by N-acetyl-gamma-glutamyl-phosphate reductase: ACG33_14145.
(4) N-Acetyl-L-glutamate 5-semialdehyde => N-Acetylornithine. N-Acetylornithine + 2-Oxoglutarate <=> N-Acetyl-L-glutamate 5-semialdehyde + L-Glutamate (R02283, EC 2.6.1.11). Catalysed by acetylornithine/N-succinyldiaminopimelate aminotransferase: ACG33_14150.
(5) N-Acetylornithine => L-Ornithine. Reaction R00669 or R02282. No gene is listed for this step.

Isoleucine biosynthesis, pyruvate => 2-oxobutanoate (module M00535, partly present)
(1) Pyruvate => (R)-2-Methylmalate. Reaction R07399. No gene is listed for this step.
(2) (R)-2-Methylmalate => 2-Methylmaleate. (R)-2-Methylmalate <=> 2-Methylmaleate + H2O (R03896, EC 4.2.1.35). Catalysed by 3-isopropylmalate/(R)-2-methylmalate dehydratase large subunit: ACG33_08100; 3-isopropylmalate/(R)-2-methylmalate dehydratase small subunit: ACG33_08105.
(3) 2-Methylmaleate => D-erythro-3-Methylmalate. 2-Methylmaleate + H2O <=> D-erythro-3-Methylmalate (R03898, EC 4.2.1.35). Catalysed by 3-isopropylmalate/(R)-2-methylmalate dehydratase large subunit: ACG33_08100; 3-isopropylmalate/(R)-2-methylmalate dehydratase small subunit: ACG33_08105.
(4) D-erythro-3-Methylmalate => 2-Oxobutanoate. 2-Oxobutanoate + CO2 + NADH + H+ <=> D-erythro-3-Methylmalate + NAD+ (R00994, EC 1.1.1.85). Catalysed by 3-isopropylmalate dehydrogenase: ACG33_08110.

Further reactions
4-Phospho-L-aspartate => L-Aspartate 4-semialdehyde. L-Aspartate 4-semialdehyde + Orthophosphate + NADP+ <=> 4-Phospho-L-aspartate + NADPH + H+ (R02291, EC 1.2.1.11). Catalysed by aspartate-semialdehyde dehydrogenase: ACG33_10380.
2-Oxoglutarate <=> L-Glutamate. L-Alanine + 2-Oxoglutarate <=> Pyruvate + L-Glutamate (R00258, EC 2.6.1.2). Catalysed by alanine-synthesizing transaminase: ACG33_07675.
Links 2-Oxoglutarate + L-Phenylalanine and L-Glutamate + Phenylpyruvate. L-Phenylalanine + 2-Oxoglutarate <=> Phenylpyruvate + L-Glutamate (R00694, EC 2.6.1.1). Catalysed by aspartate aminotransferase: ACG33_07200.
Links 2-Oxoglutarate + L-Tyrosine and L-Glutamate + 3-(4-Hydroxyphenyl)pyruvate. L-Tyrosine + 2-Oxoglutarate <=> 3-(4-Hydroxyphenyl)pyruvate + L-Glutamate (R00734, EC 2.6.1.1). Catalysed by aspartate aminotransferase: ACG33_07200.
2-Oxoglutarate => Succinyl-CoA. 2 Reduced ferredoxin + Succinyl-CoA + CO2 + 2 H+ <=> 2 Oxidized ferredoxin + 2-Oxoglutarate + CoA (R01197, EC 1.2.7.11, 1.2.7.3). Catalysed by 2-oxoglutarate/2-oxoacid ferredoxin oxidoreductase subunit alpha: ACG33_09580, ACG33_14965; 2-oxoglutarate/2-oxoacid ferredoxin oxidoreductase subunit beta: ACG33_09585, ACG33_14970.
2-Oxoglutarate => Succinyl-CoA. 2-Oxoglutarate + CoA + NAD+ <=> Succinyl-CoA + CO2 + NADH + H+ (R08549, EC 1.2.1.105). Catalysed by 2-oxoglutarate dehydrogenase E1 component: ACG33_08640; dihydrolipoyl dehydrogenase: ACG33_08630, ACG33_11185; 2-oxoglutarate dehydrogenase E2 component (dihydrolipoamide succinyltransferase): ACG33_08635.
2-Oxoadipate => Glutaryl-CoA. 2-Oxoadipate + CoA + NAD+ <=> Glutaryl-CoA + CO2 + NADH + H+ (R01933, EC 1.2.1.-). Catalysed by dihydrolipoyl dehydrogenase: ACG33_08630, ACG33_11185; 2-oxoglutarate dehydrogenase E2 component (dihydrolipoamide succinyltransferase): ACG33_08635.
Pyruvate => Acetyl-CoA. Pyruvate + CoA + NAD+ <=> Acetyl-CoA + CO2 + NADH + H+ (R00209, EC 1.2.1.104). Catalysed by pyruvate dehydrogenase E1 component: ACG33_11195; dihydrolipoyl dehydrogenase: ACG33_08630, ACG33_11185; pyruvate dehydrogenase E2 component (dihydrolipoyllysine-residue acetyltransferase): ACG33_01280, ACG33_11190.
Pyruvate => Acetyl-CoA. 2 Reduced ferredoxin + Acetyl-CoA + CO2 + 2 H+ <=> 2 Oxidized ferredoxin + Pyruvate + CoA (R01196, EC 1.2.7.11). Catalysed by 2-oxoglutarate/2-oxoacid ferredoxin oxidoreductase subunit alpha: ACG33_09580, ACG33_14965; 2-oxoglutarate/2-oxoacid ferredoxin oxidoreductase subunit beta: ACG33_09585, ACG33_14970.
3-Methyl-2-oxobutanoic acid => 2-Methylpropanoyl-CoA. 3-Methyl-2-oxobutanoic acid + CoA + NAD+ <=> 2-Methylpropanoyl-CoA + CO2 + NADH + H+ (R01210, EC 1.2.1.25). Catalysed by 2-oxoisovalerate dehydrogenase E1 component subunit alpha: ACG33_01960; 2-oxoisovalerate dehydrogenase E1 component subunit beta: ACG33_01955; dihydrolipoyl dehydrogenase: ACG33_08630, ACG33_11185; 2-oxoisovalerate dehydrogenase E2 component (dihydrolipoyl transacylase): ACG33_01950.
2-Oxobutanoate <=> (S)-2-Aminobutanoate. (S)-2-Aminobutanoate + 2-Oxoglutarate <=> 2-Oxobutanoate + L-Glutamate (R10991, EC 2.6.1.42). Catalysed by branched-chain amino acid aminotransferase: ACG33_08095.
(S)-3-Methyl-2-oxopentanoic acid => (S)-2-Methylbutanoyl-CoA. (S)-3-Methyl-2-oxopentanoic acid + CoA + NAD+ <=> (S)-2-Methylbutanoyl-CoA + CO2 + NADH + H+ (R03171, EC 1.2.1.25). Catalysed by 2-oxoisovalerate dehydrogenase E1 component subunit alpha: ACG33_01960; 2-oxoisovalerate dehydrogenase E1 component subunit beta: ACG33_01955; dihydrolipoyl dehydrogenase: ACG33_08630, ACG33_11185; 2-oxoisovalerate dehydrogenase E2 component (dihydrolipoyl transacylase): ACG33_01950.
Oxaloacetate <=> L-Aspartate. L-Aspartate + 2-Oxoglutarate <=> Oxaloacetate + L-Glutamate (R00355, EC 2.6.1.1). Catalysed by aspartate aminotransferase: ACG33_07200.
alpha-Isopropylmalate => (2R,3S)-3-Isopropylmalate. (2R,3S)-3-Isopropylmalate <=> alpha-Isopropylmalate (R10170, EC 4.2.1.33). Catalysed by 3-isopropylmalate/(R)-2-methylmalate dehydratase large subunit: ACG33_08100; 3-isopropylmalate/(R)-2-methylmalate dehydratase small subunit: ACG33_08105.
(2R,3S)-3-Isopropylmalate => 4-Methyl-2-oxopentanoate. (2R,3S)-3-Isopropylmalate + NAD+ <=> 4-Methyl-2-oxopentanoate + CO2 + NADH + H+ (R10052, EC 1.1.1.85). Catalysed by 3-isopropylmalate dehydrogenase: ACG33_08110.
4-Methyl-2-oxopentanoate <=> L-Leucine. L-Leucine + 2-Oxoglutarate <=> 4-Methyl-2-oxopentanoate + L-Glutamate (R01090, EC 2.6.1.42). Catalysed by branched-chain amino acid aminotransferase: ACG33_08095.
4-Methyl-2-oxopentanoate => 3-Methylbutanoyl-CoA. 4-Methyl-2-oxopentanoate + CoA + NAD+ <=> 3-Methylbutanoyl-CoA + CO2 + NADH + H+ (R01651, EC 1.2.1.25). Catalysed by 2-oxoisovalerate dehydrogenase E1 component subunit alpha: ACG33_01960; 2-oxoisovalerate dehydrogenase E1 component subunit beta: ACG33_01955; dihydrolipoyl dehydrogenase: ACG33_08630, ACG33_11185; 2-oxoisovalerate dehydrogenase E2 component (dihydrolipoyl transacylase): ACG33_01950.
2-(2'-Methylthio)ethylmalic acid <=> 3-(2'-Methylthio)ethylmalic acid (R08620, EC 4.2.1.170). Catalysed by 3-isopropylmalate/(R)-2-methylmalate dehydratase large subunit: ACG33_08100.
Links 2-Oxo-5-methylthiopentanoic acid and Homomethionine. 2-Oxo-5-methylthiopentanoic acid + L-Amino acid <=> Homomethionine + 2-Oxo acid (R08622, EC 2.6.1.-). Catalysed by branched-chain amino acid aminotransferase: ACG33_08095.
2-(3'-Methylthio)propylmalic acid <=> 3-(3'-Methylthio)propylmalic acid (R08624, EC 4.2.1.170). Catalysed by 3-isopropylmalate/(R)-2-methylmalate dehydratase large subunit: ACG33_08100.
Links 2-Oxo-6-methylthiohexanoic acid and Dihomomethionine. 2-Oxo-6-methylthiohexanoic acid + L-Amino acid <=> Dihomomethionine + 2-Oxo acid (R08626, EC 2.6.1.-). Catalysed by branched-chain amino acid aminotransferase: ACG33_08095.
2-(4'-Methylthio)butylmalic acid <=> 3-(4'-Methylthio)butylmalic acid (R08628, EC 4.2.1.170). Catalysed by 3-isopropylmalate/(R)-2-methylmalate dehydratase large subunit: ACG33_08100.
2-(5'-Methylthio)pentylmalic acid <=> 3-(5'-Methylthio)pentylmalic acid (R08634, EC 4.2.1.170). Catalysed by 3-isopropylmalate/(R)-2-methylmalate dehydratase large subunit: ACG33_08100.
2-(6'-Methylthio)hexylmalic acid <=> 3-(6'-Methylthio)hexylmalic acid (R08641, EC 4.2.1.170). Catalysed by 3-isopropylmalate/(R)-2-methylmalate dehydratase large subunit: ACG33_08100.
2-(7'-Methylthio)heptylmalic acid <=> 3-(7'-Methylthio)heptylmalic acid (R08645, EC 4.2.1.170). Catalysed by 3-isopropylmalate/(R)-2-methylmalate dehydratase large subunit: ACG33_08100.

Modules complete in this genome
Valine/isoleucine biosynthesis, pyruvate => valine / 2-oxobutanoate => isoleucine (M00019)
Citrate cycle, first carbon oxidation, oxaloacetate => 2-oxoglutarate (M00010)
Citrate cycle, second carbon oxidation, 2-oxoglutarate => oxaloacetate (M00011)
Leucine biosynthesis, 2-oxoisovalerate => 2-oxoisocaproate (M00432)
Pyruvate oxidation, pyruvate => acetyl-CoA (M00307)
